One subsystem of Path2Models BMID000000141724, a genome-scale metabolic model of Methylomonas methanica (strain MC09): 2 reactions and 3 genes.
The model assigns no subsystems; reactions are grouped by the KEGG pathway of their KEGG reaction, so a group may be only a fragment of its pathway. Arrows are two-way because the pipeline did not curate directions.

- H2O + all-trans-retinyl palmitate <-> H(+) + palmitate + all-trans-retinol in the intracellular. retinyl-palmitate palmitohydrolase (EC 3.1.1.-, 3.1.1.1, 3.1.1.13, 3.1.1.21, 3.1.1.3, 3.1.1.64), encoded by MetaCyc_GH4A_3041_MONOMER or MetaCyc_GH4A_3183_MONOMER. KEGG R02368.
- AH2 + all-trans-retinol <-> all-trans-13,14-dihydroretinol + an oxidized electron acceptor in the intracellular. all-trans-13,14-dihydroretinol:acceptor 13,14-oxidoreductas (EC 1.3.99.23), encoded by MetaCyc_GH4A_4216_MONOMER. KEGG R07163.

Subsystem: Retinol metabolism